Brucella melitensis 16M (ModelSEED/ProjectNotebooks): Pentose phosphate pathway
Organism: Brucella melitensis
14 reactions and 14 genes.
The model file names no subsystems; reactions are grouped by the subsystem or pathway that their identifiers have in BiGG, VMH, KEGG or MetaCyc, so a group may be only a fragment of its pathway.

1. ATP:D-ribose 5-phosphotransferase, EC 2.7.1.15
   ATP + D-Ribose ⇌ ADP + ribose-5-phosphate  (cytosol)
   Genes: peg_2148

2. ATP:D-ribose-5-phosphate pyrophosphotransferase, EC 2.7.6.1
   ATP + ribose-5-phosphate ⇌ AMP + PRPP  (cytosol)
   Genes: peg_482

3. D-Ribose-5-phosphate ketol-isomerase, EC 5.3.1.6
   ribose-5-phosphate ⇌ D-Ribulose5-phosphate  (cytosol)
   Genes: peg_2484 or peg_973

4. D-Ribulose-5-phosphate 3-epimerase, EC 5.1.3.1
   D-Ribulose5-phosphate ⇌ D-Xylulose5-phosphate  (cytosol)
   Genes: peg_1115

5. Sedoheptulose-7-phosphate:D-glyceraldehyde-3-phosphate, EC 2.2.1.1
   Glyceraldehyde3-phosphate + Sedoheptulose7-phosphate ⇌ ribose-5-phosphate + D-Xylulose5-phosphate  (cytosol)
   Genes: peg_310

6. D-Xylulose 5-phosphate D-glyceraldehyde-3-phosphate-lyase, EC 4.1.2.22, 4.1.2.9
   Phosphate + D-Xylulose5-phosphate + H+ → Acetylphosphate + Glyceraldehyde3-phosphate + H2O  (cytosol)
   Genes: peg_2941

7. 2-dehydro-3-deoxy-D-gluconate-6-phosphate, EC 4.1.2.-, 4.1.2.14
   2-Keto-3-deoxy-6-phosphogluconate ⇌ Pyruvate + Glyceraldehyde3-phosphate  (cytosol)
   Genes: peg_2068

8. Sedoheptulose-7-phosphate:D-glyceraldehyde-3-phosphate, EC 2.2.1.2
   Glyceraldehyde3-phosphate + Sedoheptulose7-phosphate ⇌ D-Erythrose4-phosphate + D-fructose-6-phosphate  (cytosol)
   Genes: peg_244

9. Deoxyribokinase, EC 2.7.1.15
   ADP + deoxyribose-5-phosphate ⇌ Thyminose + ATP  (cytosol)
   Genes: peg_2148

10. beta-D-Glucose-6-phosphate:NADP+ 1-oxoreductase, EC 1.1.1.49
   NADP + beta-D-Glucose 6-phosphate ⇌ NADPH + 6-phospho-D-glucono-1-5-lactone + H+  (cytosol)
   Genes: peg_2573

11. 6-Phospho-D-glucono-1,5-lactone lactonohydrolase, EC 3.1.1.31
   6-phospho-D-glucono-1-5-lactone + H2O ⇌ 6-Phospho-D-gluconate + H+  (cytosol)
   Genes: peg_2572

12. 6-Phospho-D-gluconate hydro-lyase, EC 4.2.1.12
   6-Phospho-D-gluconate → H2O + 2-Keto-3-deoxy-6-phosphogluconate  (cytosol)
   Genes: peg_2571

13. ATP:2-dehydro-3-deoxy-D-gluconate 6-phosphotransferase, EC 2.7.1.178, 2.7.1.45
   ATP + 2-keto-3-deoxygluconate ⇌ ADP + 2-Keto-3-deoxy-6-phosphogluconate  (cytosol)
   Genes: peg_1107

14. 6-Phospho-D-gluconate:NADP+ 2-oxidoreductase (decarboxylating), EC 1.1.1.351, 1.1.1.44
   6-Phospho-D-gluconate + NADP → NADPH + D-Ribulose5-phosphate + CO2  (cytosol)
   Genes: peg_3184